One subsystem of MCF7_Zielinski_2017_core_trimmed (MathCancer/PhysiCell), a genome-scale metabolic model of Homo sapiens: 12 reactions and 13 genes.
The model file names no subsystems; reactions are grouped by the subsystem or pathway that their identifiers have in BiGG, VMH, KEGG or MetaCyc, so a group may be only a fragment of its pathway.

1. glutaryl-CoA dehydrogenase (mitochondria), EC 1.3.8.6, 1.3.99.7
   FAD + Glutaryl-CoA + H+ => Crotonoyl-CoA + CO2 + FADH2  (mitochondrion)
   Genes: GCDH or GCDH

2. 3-hydroxyacyl-CoA dehydratase (3-hydroxybutanoyl-CoA) (mitochondria), EC 4.2.1.150, 4.2.1.17, 4.2.1.55
   (S)-3-Hydroxybutanoyl-CoA <=> Crotonoyl-CoA + H2O  (mitochondrion)
   Genes: AUH or ECHS1 or (HADHA and HADHB)

3. 3-hydroxyacyl-CoA dehydrogenase (acetoacetyl-CoA) (mitochondria), EC 1.1.1.35
   Acetoacetyl-CoA + H+ + NADH <=> (S)-3-Hydroxybutanoyl-CoA + NAD+  (mitochondrion)
   Genes: HSD17B10 or (HADHA and HADHB) or HADH

4. L-Tryptophan:oxygen 2,3-oxidoreductase (decyclizing), EC 1.13.11.11, 1.13.11.52
   O2 + L-Tryptophan => L-Formylkynurenine  (cytosol)
   Genes: TDO2

5. N-Formyl-L-kynurenine amidohydrolase, EC 3.5.1.9
   L-Formylkynurenine + H2O => L-Kynurenine + Formate + H+  (cytosol)

6. kynurenine 3-monooxygenase, EC 1.14.13.9
   L-Kynurenine + H+ + NADH + O2 => H2O + 3-Hydroxy-L-kynurenine + NAD+  (cytosol)
   Genes: KMO

7. 3-Hydroxy-L-kynurenine hydrolase, EC 3.7.1.3
   H2O + 3-Hydroxy-L-kynurenine => 3-Hydroxyanthranilate + L-Alanine  (cytosol)
   Genes: KYNU

8. 3-hydroxyanthranilate 3,4-dioxygenase, EC 1.13.11.6
   3-Hydroxyanthranilate + O2 => 2-Amino-3-carboxymuconate semialdehyde + H+  (cytosol)
   Genes: HAAO

9. picolinic acid decarboxylase, EC 4.1.1.45
   2-Amino-3-carboxymuconate semialdehyde + H+ => 2-Aminomuconate 6-semialdehyde + CO2  (cytosol)
   Genes: ACMSD

10. aminomuconate-semialdehyde dehydrogenase, EC 1.2.1.32
   2-Aminomuconate 6-semialdehyde + H2O + NAD+ => 2-Aminomuconate + 2 H+ + NADH  (cytosol)

11. 2-aminomuconate reductase, EC 1.5.1.-
   2-Aminomuconate + H+ + H2O + NADH => 2-Oxoadipate + NAD+ + Ammonium  (cytosol)

12. 2-oxoadipate shuttle (cytosol/mitochondria)
   2-Oxoadipate [cytosol] + 2-Oxoglutarate [mitochondrion] <=> 2-Oxoglutarate [cytosol] + 2-Oxoadipate [mitochondrion]
   Genes: SLC25A21

Genes: SLC25A21, HAAO, AUH, ECHS1, HADHA, HADHB, GCDH, HSD17B10, HADH, KYNU, KMO, ACMSD, TDO2

Subsystem: Tryptophan metabolism